Nucleotide Salvage Pathway in an organism or community that the file does not name
Subsystem of target_model_Cluster14_nrps (kaist-sbml/gem), a genome-scale metabolic model of an organism or community that the file does not name. It holds 95 reactions and 44 genes.

reaction | equation | compartment | EC | gene rule | PMID
2',3'-cyclic-nucleotide phosphodiesterase (UMP) | H2O + 2',3'-Cyclic UMP -> 3'-UMP + H+ | extracellular | - | XNR_RS24100 | -
3'-nucleotidase (UMP) | H2O + 3'-UMP -> Phosphate + Uridine | extracellular | - | XNR_RS24100 | -
2',3'-cyclic-nucleotide phosphodiesterase (CMP) | 2',3'-Cyclic CMP + H2O -> H+ + 3'-cmp | extracellular | - | XNR_RS24100 | -
3'-nucleotidase (CMP) | H2O + 3'-cmp -> Cytidine + Phosphate | extracellular | - | XNR_RS24100 | -
2',3'-cyclic-nucleotide phosphodiesterase (AMP) | 2',3'-Cyclic AMP + H2O -> H+ + 3'-AMP | extracellular | - | XNR_RS24100 | -
3'-nucleotidase (AMP) | 3'-AMP + H2O -> Phosphate + Adenosine | extracellular | - | XNR_RS24100 | -
2',3'-cyclic-nucleotide phosphodiesterase (GMP) | 2',3'-Cyclic GMP + H2O -> 3'-GMP + H+ | extracellular | - | XNR_RS24100 | -
3'-nucleotidase (GMP) | 3'-GMP + H2O -> Phosphate + Guanosine | extracellular | - | XNR_RS24100 | -
Adenosine deaminase | H+ + H2O + Adenosine -> Inosine + Ammonium | cytoplasm | 3.5.4.4 | XNR_RS18335 or XNR_RS05865 or XNR_RS21755 or XNR_RS19765 or XNR_RS19765 or XNR_RS05865 | -
purine-nucleoside phosphorylase (Inosine) | Inosine + Phosphate <-> alpha-D-Ribose 1-phosphate + Hypoxanthine | cytoplasm | 2.4.2.1, 2.4.2.15 | XNR_RS19870 | -
hypoxanthine dehydrogenase | NAD+ + Hypoxanthine + H2O -> H+ + Xanthine + NADH | cytoplasm | 1.17.1.4 | (XNR_RS03245 and XNR_RS09090 and XNR_RS03235 and XNR_RS28485 and XNR_RS01805) or (XNR_RS02810 and XNR_RS02805 and XNR_RS03235 and XNR_RS02800) or (XNR_RS03235 and XNR_RS02800 and XNR_RS01805 and XNR_RS02805 and XNR_RS02810 and XNR_RS01800) | -
purine-nucleoside phosphorylase (Xanthosine) | Phosphate + Xanthosine <-> Xanthine + alpha-D-Ribose 1-phosphate | cytoplasm | 2.4.2.-, 2.4.2.1 | XNR_RS19870 | -
purine-nucleoside phosphorylase (Adenosine) | Phosphate + Adenosine <-> alpha-D-Ribose 1-phosphate + Adenine | cytoplasm | 2.4.2.1 | XNR_RS19870 | -
adenine phosphoribosyltransferase | 5-Phospho-alpha-D-ribose 1-diphosphate + Adenine -> Diphosphate + AMP | cytoplasm | 2.4.2.7, 2.4.2.8 | XNR_RS26465 | -
purine-nucleoside phosphorylase (Deoxyadenosine) | Deoxyadenosine + Phosphate <-> 2-Deoxy-D-ribose 1-phosphate + Adenine | cytoplasm | 2.4.2.1 | XNR_RS19870 | -
deoxyuridine phosphorylase | Deoxyuridine + Phosphate <-> 2-Deoxy-D-ribose 1-phosphate + Uracil | cytoplasm | 2.4.2.1, 2.4.2.2, 2.4.2.3 | XNR_RS19705 | -
purine-nucleoside phosphorylase (Deoxyguanosine) | Phosphate + Deoxyguanosine <-> Guanine + 2-Deoxy-D-ribose 1-phosphate | cytoplasm | 2.4.2.1, 2.4.2.4 | XNR_RS19870 | -
purine-nucleoside phosphorylase (Deoxyinosine) | Phosphate + Deoxyinosine <-> 2-Deoxy-D-ribose 1-phosphate + Hypoxanthine | cytoplasm | 2.4.2.1, 2.4.2.4 | XNR_RS19870 | -
thymidine phosphorylase | Phosphate + Thymidine <-> 2-Deoxy-D-ribose 1-phosphate + Thymine | cytoplasm | 2.4.2.2, 2.4.2.4 | XNR_RS19705 | -
hypoxanthine phosphoribosyltransferase (Hypoxanthine) | Hypoxanthine + 5-Phospho-alpha-D-ribose 1-diphosphate -> IMP + Diphosphate | cytoplasm | 2.4.2.8 | XNR_RS17010 | -
guanine phosphoribosyltransferase | 5-Phospho-alpha-D-ribose 1-diphosphate + Guanine -> Diphosphate + GMP | cytoplasm | 2.4.2.22, 2.4.2.7, 2.4.2.8 | XNR_RS17010 | -
guanylate kinase (GMP:ATP, irreversible) | ATP + GMP -> ADP + GDP | cytoplasm | - | XNR_RS26630 | -
guanylate kinase (GMP:dATP, irreversible) | dATP + GMP -> dADP + GDP | cytoplasm | - | XNR_RS26630 | -
deoxyadenylate kinase | ATP + dAMP <-> ADP + dADP | cytoplasm | 2.7.4.11, 2.7.4.13, 2.7.4.3 | XNR_RS18580 | -
nucleoside-diphosphate kinase (ATP:dADP) | dADP + ATP <-> dATP + ADP | cytoplasm | 2.7.4.6 | XNR_RS21460 | -
Nucleoside triphosphate pyrophosphorylase (datp) | dATP + H2O -> Diphosphate + H+ + dAMP | cytoplasm | 3.6.1.19, 3.6.1.9 | XNR_RS09965 | -
purine-nucleoside phosphorylase (Guanosine) | Guanosine + Phosphate <-> Guanine + alpha-D-Ribose 1-phosphate | cytoplasm | 2.4.2.1, 2.4.2.15 | XNR_RS19870 | -
uracil phosphoribosyltransferase | 5-Phospho-alpha-D-ribose 1-diphosphate + Uracil -> Diphosphate + UMP | cytoplasm | 2.4.2.9 | XNR_RS26585 | -
UMP kinase | ATP + UMP <-> UDP + ADP | cytoplasm | 2.7.4.14, 2.7.4.22, 2.7.4.4 | XNR_RS05950 | -
xanthine dehydrogenase | H2O + Xanthine + NAD+ -> Urate + H+ + NADH | cytoplasm | 1.17.1.4 | (XNR_RS03245 and XNR_RS09090 and XNR_RS03235 and XNR_RS28485 and XNR_RS01805) or (XNR_RS02805 and XNR_RS03235 and XNR_RS02800) | -
adenylate kinase | ATP + AMP <-> 2 ADP | cytoplasm | 2.7.4.3 | XNR_RS18580 | -
adentylate kinase (GTP, irreversible) | GTP + AMP -> ADP + GDP | cytoplasm | - | XNR_RS18580 | -
adenylate cyclase | ATP -> Diphosphate + cAMP | cytoplasm | 4.6.1.1 | XNR_RS12880 or XNR_RS19930 | -
adenosine kinase | ATP + Adenosine -> H+ + AMP + ADP | cytoplasm | 2.7.1.20, 2.7.1.74 | XNR_RS23385 | -
ADPribose diphosphatase | ADPribose + H2O -> AMP + alpha-D-Ribose 5-phosphate + 2 H+ | cytoplasm | 3.6.1.13 | XNR_RS25010 | -
Cytosine deaminase | Cytosine + H+ + H2O -> Ammonium + Uracil | cytoplasm | 3.5.4.1 | XNR_RS18295 | -
cytidine deaminase | Cytidine + H+ + H2O -> Uridine + Ammonium | cytoplasm | 3.5.4.5 | XNR_RS19700 | -
cytidylate kinase (CMP) | ATP + CMP <-> CDP + ADP | cytoplasm | 2.7.4.14, 2.7.4.25 | XNR_RS25075 | -
nucleoside-diphosphate kinase (ATP:CDP) | CDP + ATP <-> ADP + CTP | cytoplasm | 2.7.4.6 | XNR_RS21460 | -
dCTP deaminase | CTP + H+ + H2O -> Ammonium + UTP | cytoplasm | 3.5.4.13 | XNR_RS15520 | -
nucleoside-diphosphate kinase (ATP:UDP) | ATP + UDP <-> UTP + ADP | cytoplasm | 2.7.4.6 | XNR_RS21460 | -
Nucleoside triphosphate pyrophosphorylase (utp) | UTP + H2O -> H+ + Diphosphate + UMP | cytoplasm | 3.6.1.8, 3.6.1.9 | XNR_RS09965 | -
nucleoside-triphosphatase (CTP) | H2O + CTP -> Phosphate + CDP + H+ | cytoplasm | 3.6.1.15, 3.6.1.5 | XNR_RS03320 | -
ribonucleoside-diphosphate reductase (CDP) | Reduced thioredoxin + CDP -> Oxidized thioredoxin + H2O + dCDP | cytoplasm | 1.17.4.1 | (XNR_RS07835 and XNR_RS07830 and XNR_RS05245) or (XNR_RS28145 and XNR_RS05245) or XNR_RS14865 or XNR_RS14865 | -
cytidylate kinase (dCMP) | dCMP + ATP <-> dCDP + ADP | cytoplasm | 2.7.4.13, 2.7.4.14, 2.7.4.25 | XNR_RS25075 | -
nucleoside-diphosphate kinase (ATP:dCDP) | dCDP + ATP <-> dCTP + ADP | cytoplasm | 2.7.4.6 | XNR_RS21460 | -
dCTP deaminase | H+ + H2O + dCTP -> dUTP + Ammonium | cytoplasm | 3.5.4.13 | XNR_RS15520 | -
dUTP diphosphatase | dUTP + H2O -> Diphosphate + dUMP + H+ | cytoplasm | 3.6.1.-, 3.6.1.23, 3.6.1.9 | XNR_RS04975 | -
thymidylate synthase (Flavin-dependent) | Reduced FMN + 5,10-Methylenetetrahydrofolate + dUMP -> 5,6,7,8-Tetrahydrofolate + FMN + dTMP | cytoplasm | 2.1.1.45 | XNR_RS05575 | -
dTMP kinase | dTMP + ATP <-> ADP + dTDP | cytoplasm | 2.7.4.12, 2.7.4.13, 2.7.4.9 | - | -
nucleoside-diphosphate kinase (ATP:dTDP) | dTDP + ATP <-> dTTP + ADP | cytoplasm | 2.7.4.6 | XNR_RS21460 | -
Nucleoside triphosphate pyrophosphorylase (dttp) | dTTP + H2O -> H+ + Diphosphate + dTMP | cytoplasm | 3.6.1.19, 3.6.1.9 | XNR_RS09965 | -
nucleoside-diphosphate kinase (ATP:dUDP) | ATP + dUDP <-> dUTP + ADP | cytoplasm | 2.7.4.6 | XNR_RS21460 | -
Nucleoside triphosphate pyrophosphorylase (dctp) | dCTP + H2O -> H+ + Diphosphate + dCMP | cytoplasm | 3.6.1.12, 3.6.1.65, 3.6.1.9 | XNR_RS09965 | -
ribonucleoside-diphosphate reductase (CDP) (mycothiol) | CDP + 2 mycothiol (reduced) -> dCDP + H2O + mycothiol (oxidized - dimer) | cytoplasm | - | (XNR_RS07835 and XNR_RS07830 and XNR_RS05245) or XNR_RS05245 | -
Nucleoside triphosphate pyrophosphorylase (ctp) | H2O + CTP -> H+ + Diphosphate + CMP | cytoplasm | 3.6.1.65, 3.6.1.8, 3.6.1.9 | XNR_RS09965 | -
Deoxyadenosine deaminase | Deoxyadenosine + H+ + H2O -> Ammonium + Deoxyinosine | cytoplasm | 3.5.4.4 | XNR_RS18335 or XNR_RS05865 or XNR_RS21755 or XNR_RS19765 or XNR_RS19765 or XNR_RS05865 | -
deoxycytidine deaminase | H+ + Deoxycytidine + H2O -> Ammonium + Deoxyuridine | cytoplasm | 3.5.4.5 | XNR_RS19700 | -
guanylate cyclase | GTP -> 3',5'-Cyclic GMP + Diphosphate | cytoplasm | 4.6.1.1, 4.6.1.2 | XNR_RS12880 or XNR_RS19930 | -
nucleoside-diphosphate kinase (ATP:GDP) | ATP + GDP <-> GTP + ADP | cytoplasm | 2.7.4.6 | XNR_RS21460 | -
nicotinate-nucleotide adenylyltransferase | H+ + ATP + Nicotinate D-ribonucleotide -> Deamino-NAD+ + Diphosphate | cytoplasm | - | XNR_RS21580 | -
5'-nucleotidase (XMP) | H2O + Xanthosine 5'-phosphate -> Phosphate + Xanthosine | extracellular | - | XNR_RS16420 | -
5'-nucleotidase (IMP) | IMP + H2O -> Inosine + Phosphate | extracellular | - | XNR_RS16420 | -
5'-nucleotidase (dIMP) | dIMP + H2O -> Deoxyinosine + Phosphate | extracellular | - | XNR_RS16420 | -
5'-nucleotidase (dUMP) | dUMP + H2O -> Phosphate + Deoxyuridine | extracellular | - | XNR_RS16420 | -
5'-nucleotidase (UMP) | H2O + UMP -> Phosphate + Uridine | extracellular | 3.1.3.5 | XNR_RS16420 | -
5'-nucleotidase (dCMP) | H2O + dCMP -> Phosphate + Deoxycytidine | extracellular | - | XNR_RS16420 | -
5'-nucleotidase (CMP) | H2O + CMP -> Cytidine + Phosphate | extracellular | 3.1.3.5, 3.1.3.91 | XNR_RS16420 | -
5'-nucleotidase (dTMP) | dTMP + H2O -> Phosphate + Thymidine | extracellular | - | XNR_RS16420 | -
5'-nucleotidase (dAMP) | dAMP + H2O -> Deoxyadenosine + Phosphate | extracellular | - | XNR_RS16420 | -
5'-nucleotidase (AMP) | AMP + H2O -> Phosphate + Adenosine | extracellular | 3.1.3.5 | XNR_RS16420 | -
5'-nucleotidase (dGMP) | H2O + dGMP -> Deoxyguanosine + Phosphate | extracellular | - | XNR_RS16420 | -
5'-nucleotidase (GMP) | GMP + H2O -> Phosphate + Guanosine | extracellular | 3.1.3.5 | XNR_RS16420 | -
nucleoside-triphosphatase (ATP) | ATP + H2O -> H+ + ADP + Phosphate | cytoplasm | 3.6.1.15, 3.6.1.3, 3.6.1.5 | XNR_RS03320 | -
nucleoside-triphosphatase (GTP) | GTP + H2O -> Phosphate + GDP + H+ | cytoplasm | 3.6.1.15, 3.6.1.5, 3.6.5.1 | XNR_RS03320 | -
Nucleoside triphosphate pyrophosphorylase (ditp) | H2O + dITP -> H+ + Diphosphate + dIMP | cytoplasm | 3.6.1.-, 3.6.1.66 | XNR_RS08815 | -
Nucleoside triphosphate pyrophosphorylase (xtp) | XTP + H2O -> Xanthosine 5'-phosphate + Diphosphate + H+ | cytoplasm | 3.6.1.-, 3.6.1.66 | XNR_RS08815 | -
Nucleoside triphosphate pyrophosphorylase (gtp) | GTP + H2O -> Diphosphate + H+ + GMP | cytoplasm | 3.6.1.-, 3.6.1.8, 3.6.1.9 | XNR_RS09965 | -
Nucleoside triphosphate pyrophosphorylase (atp) | ATP + H2O -> H+ + Diphosphate + AMP | cytoplasm | 3.6.1.8, 3.6.1.9 | XNR_RS09965 | -
Nucleoside triphosphate tripolyhydrolase | GTP + H2O -> Guanosine + Inorganic triphosphate | cytoplasm | - | XNR_RS22205 | -
adenylate kinase (Inorganic triphosphate, irreversible) | Inorganic triphosphate + AMP -> ADP + Diphosphate | cytoplasm | - | XNR_RS18580 | -
ribonucleoside-diphosphate reductase (ADP) | Reduced thioredoxin + ADP -> Oxidized thioredoxin + H2O + dADP | cytoplasm | 1.17.4.1 | (XNR_RS07835 and XNR_RS07830 and XNR_RS05245) or (XNR_RS28145 and XNR_RS05245) or XNR_RS14865 or XNR_RS14865 | -
ribonucleoside-diphosphate reductase (ADP) (mycothiol) | 2 mycothiol (reduced) + ADP -> dADP + H2O + mycothiol (oxidized - dimer) | cytoplasm | - | (XNR_RS07835 and XNR_RS07830 and XNR_RS05245) or XNR_RS05245 | -
ribonucleoside-diphosphate reductase (GDP) | Reduced thioredoxin + GDP -> dGDP + H2O + Oxidized thioredoxin | cytoplasm | 1.17.4.1 | (XNR_RS07835 and XNR_RS07830 and XNR_RS05245) or (XNR_RS28145 and XNR_RS05245) or XNR_RS14865 or XNR_RS14865 | -
deoxyguanylate kinase (dGMP:ATP) | dGMP + ATP <-> dGDP + ADP | cytoplasm | 2.7.4.12, 2.7.4.13, 2.7.4.8 | XNR_RS26630 | -
nucleoside-diphosphate kinase (ATP:dGDP) | dGDP + ATP <-> ADP + dGTP | cytoplasm | 2.7.4.6 | XNR_RS21460 | -
Nucleoside triphosphate pyrophosphorylase (dgtp) | dGTP + H2O -> dGMP + H+ + Diphosphate | cytoplasm | 3.6.1.-, 3.6.1.19, 3.6.1.9 | XNR_RS09965 | -
Nucleoside triphosphate tripolyhydrolase | dGTP + H2O -> Deoxyguanosine + Inorganic triphosphate | cytoplasm | 3.1.5.1 | XNR_RS22205 | -
ribonucleoside-diphosphate reductase (GDP) (mycothiol) | 2 mycothiol (reduced) + GDP -> dGDP + mycothiol (oxidized - dimer) + H2O | cytoplasm | - | (XNR_RS07835 and XNR_RS07830 and XNR_RS05245) or XNR_RS05245 | -
ribonucleoside-diphosphate reductase (UDP) | UDP + Reduced thioredoxin -> dUDP + Oxidized thioredoxin + H2O | cytoplasm | 1.17.4.1 | (XNR_RS07835 and XNR_RS07830 and XNR_RS05245) or (XNR_RS28145 and XNR_RS05245) or XNR_RS14865 or XNR_RS14865 | -
ribonucleoside-diphosphate reductase (UDP) (mycothiol) | 2 mycothiol (reduced) + UDP -> H2O + mycothiol (oxidized - dimer) + dUDP | cytoplasm | - | (XNR_RS07835 and XNR_RS07830 and XNR_RS05245) or XNR_RS05245 | -
adentylate kinase (ITP, irreversible) | ITP + AMP -> ADP + IDP | cytoplasm | - | XNR_RS18580 | -
nucleoside-diphosphate kinase (ATP:IDP) | IDP + ATP <-> ITP + ADP | cytoplasm | 2.7.4.6 | XNR_RS21460 | -
nucleoside-triphosphatase (ITP) | ITP + H2O -> H+ + IDP + Phosphate | cytoplasm | 3.6.1, 3.6.1.5 | XNR_RS03320 | -
Nucleoside triphosphate pyrophosphorylase (itp) | ITP + H2O -> Diphosphate + H+ + IMP | cytoplasm | 3.6.1.-, 3.6.1.8, 3.6.1.9 | XNR_RS08815 | -

Genes: XNR_RS24100, XNR_RS18335, XNR_RS05865, XNR_RS21755, XNR_RS19765, XNR_RS18580, XNR_RS12880, XNR_RS19930, XNR_RS23385, XNR_RS25010, XNR_RS26465, XNR_RS18295, XNR_RS19700, XNR_RS25075, XNR_RS15520, XNR_RS26630, XNR_RS19705, XNR_RS04975, XNR_RS17010, XNR_RS03245, XNR_RS09090, XNR_RS03235, XNR_RS28485, XNR_RS01805, XNR_RS02810, XNR_RS02805, XNR_RS02800, XNR_RS01800, XNR_RS21460, XNR_RS21580, XNR_RS16420, XNR_RS03320, XNR_RS09965, XNR_RS08815, XNR_RS22205, XNR_RS19870, XNR_RS07835, XNR_RS07830, XNR_RS05245, XNR_RS28145, XNR_RS14865, XNR_RS05575, XNR_RS05950, XNR_RS26585